One subsystem of bin90.mdl (vicru93/Community-scale-metabolic-modelling-in-AD), a genome-scale metabolic model of an organism or community that the file does not name: 15 reactions and 10 genes.
The model file names no subsystems; reactions are grouped by the subsystem or pathway that their identifiers have in BiGG, VMH, KEGG or MetaCyc, so a group may be only a fragment of its pathway.

- L-Proline [extracellular space] + Na+ [extracellular space] <=> L-Proline [cytosol] + Na+ [cytosol]. Na+/Proline-L symporter, encoded by bin90.fa_assembly.RAST.CDS.640 and bin90.fa_assembly.RAST.CDS.640_mRNA. MetaNetX MNXR103197.
- H+ [extracellular space] + Cytidine [extracellular space] <=> H+ [cytosol] + Cytidine [cytosol]. Transport of cytidine, extracellular, encoded by bin90.fa_assembly.RAST.CDS.1347_mRNA and bin90.fa_assembly.RAST.CDS.1347. MetaNetX MNXR97044.
- H+ [extracellular space] + Thymidine [extracellular space] <=> H+ [cytosol] + Thymidine [cytosol]. Transport of thymidine, extracellular, encoded by bin90.fa_assembly.RAST.CDS.1347_mRNA and bin90.fa_assembly.RAST.CDS.1347. MetaNetX MNXR104818.
- H+ [extracellular space] + K+ [extracellular space] <=> H+ [cytosol] + K+ [cytosol]. potassium irreversible transport via proton symporter (EC 2.A.37.-.-), encoded by bin90.fa_assembly.RAST.CDS.357_mRNA and bin90.fa_assembly.RAST.CDS.357. MetaNetX MNXR100951.
- H+ [extracellular space] + Choline [extracellular space] <=> H+ [cytosol] + Choline [cytosol]. choline transport via proton symport (periplasm), encoded by bin90.fa_assembly.RAST.CDS.1520_mRNA and bin90.fa_assembly.RAST.CDS.1520. MetaNetX MNXR96692.
- Fe2+ [cytosol] <=> Fe2+ [extracellular space]. iron (II) transport via diffusion (extracellular to periplasm), encoded by bin90.fa_assembly.RAST.CDS.1008 and bin90.fa_assembly.RAST.CDS.1008_mRNA. MetaNetX MNXR99505.
- H+ [extracellular space] + Deoxyuridine [extracellular space] <=> H+ [cytosol] + Deoxyuridine [cytosol]. deoxyuridine transport in via proton symport (periplasm), encoded by bin90.fa_assembly.RAST.CDS.1347_mRNA and bin90.fa_assembly.RAST.CDS.1347. MetaNetX MNXR97820.
- H+ [extracellular space] + Deoxyinosine [extracellular space] <=> H+ [cytosol] + Deoxyinosine [cytosol]. deoxyinosine transport in via proton symport (periplasm), encoded by bin90.fa_assembly.RAST.CDS.1347_mRNA and bin90.fa_assembly.RAST.CDS.1347. MetaNetX MNXR97465.
- H+ [extracellular space] + Deoxyguanosine [extracellular space] <=> H+ [cytosol] + Deoxyguanosine [cytosol]. deoxyguanosine transport in via proton symport (periplasm), encoded by bin90.fa_assembly.RAST.CDS.1347_mRNA and bin90.fa_assembly.RAST.CDS.1347. MetaNetX MNXR97325.
- Pyruvate [extracellular space] + H+ [extracellular space] <=> Pyruvate [cytosol] + H+ [cytosol]. pyruvate reversible transport via proton symport, no gene assigned. MetaNetX MNXR103385.
- Acetate [extracellular space] + H+ [extracellular space] <=> Acetate [cytosol] + H+ [cytosol]. acetate reversible transport via proton symport (EC 2.A.1.13.-), no gene assigned. MetaNetX MNXR95429.
- O2 [extracellular space] => O2 [cytosol]. O2 transport via diffusion, no gene assigned. MetaNetX MNXR102090.
- Ethanol [cytosol] <=> Ethanol [extracellular space]. ethanol transport via diffusion (extracellular to periplasm), no gene assigned. MetaNetX MNXR97980.
- H+ [extracellular space] + Nitrite [extracellular space] => Nitrite [cytosol] + H+ [cytosol]. nitrite transport in via proton symport, reversible, no gene assigned. MetaNetX MNXR101984.
- NADP [extracellular space] => NADP [cytosol]. NADP transporter, no gene assigned. MetaNetX MNXR101896.

Genes: bin90.fa_assembly.RAST.CDS.640, bin90.fa_assembly.RAST.CDS.640_mRNA, bin90.fa_assembly.RAST.CDS.1347_mRNA, bin90.fa_assembly.RAST.CDS.1347, bin90.fa_assembly.RAST.CDS.357_mRNA, bin90.fa_assembly.RAST.CDS.357, bin90.fa_assembly.RAST.CDS.1520_mRNA, bin90.fa_assembly.RAST.CDS.1520, bin90.fa_assembly.RAST.CDS.1008, bin90.fa_assembly.RAST.CDS.1008_mRNA

Subsystem: Transport, extracellular